Vitamin B6 metabolism in Lactiplantibacillus plantarum WCFS1
Subsystem of model_Lplantarum_sampler (BioSystemsUM/merlinv4_paper), a genome-scale metabolic model of Lactiplantibacillus plantarum WCFS1. It holds 5 reactions and 2 genes.

1. O-Phospho-4-hydroxy-L-threonine + 2-Oxoglutarate <=> 2-Oxo-3-hydroxy-4-phosphobutanoate + L-Glutamate (R05085__in), EC 2.6.1.52
   O-Phospho-4-hydroxy-L-threonine + 2-Oxoglutarate ⇌ L-Glutamate + 2-Oxo-3-hydroxy-4-phosphobutanoate  (inside)
   Genes: lp_0204

2. 2-Amino-3-oxo-4-phosphonooxybutyrate <=> 3-Amino-2-oxopropyl phosphate + CO2 (R07406__in), EC 1.1.1.262
   2-Amino-3-oxo-4-phosphonooxybutyrate ⇌ 3-Amino-2-oxopropyl phosphate + CO2  (inside)

3. ATP + Pyridoxamine <=> ADP + Pyridoxamine phosphate (R02493__in), EC 2.7.1.35
   ATP + Pyridoxamine ⇌ ADP + Pyridoxamine phosphate  (inside)
   Genes: lp_0863

4. ATP + Pyridoxal <=> ADP + Pyridoxal phosphate (R00174__in), EC 2.7.1.35
   ATP + Pyridoxal ⇌ ADP + Pyridoxal phosphate  (inside)
   Genes: lp_0863

5. ATP + Pyridoxine <=> ADP + Pyridoxine phosphate (R01909__in), EC 2.7.1.35
   ATP + Pyridoxine ⇌ ADP + Pyridoxine phosphate  (inside)
   Genes: lp_0863